Inositol phosphate metabolism in Francisella cf. novicida (strain 3523)
Subsystem of Path2Models BMID000000142587, a genome-scale metabolic model of Francisella cf. novicida (strain 3523). It holds 6 reactions and 4 genes.
The model assigns no subsystems; reactions are grouped by the KEGG pathway of their KEGG reaction, so a group may be only a fragment of its pathway. Arrows are two-way because the pipeline did not curate directions.

reaction | equation | compartment | EC | gene rule | PMID
D-glyceraldehyde-3-phosphate aldose-ketose-isomerase | glycerone phosphate <=> D-glyceraldehyde 3-phosphate | intracellular | 5.3.1.1 | FN3523_1690 | -
myo-Inositol:oxygen oxidoreductase | H(+) + H2O + D-glucopyranuronate <=> myo-inositol + dioxygen | intracellular | 1.13.99.1 | FN3523_0892 | -
1D-myo-Inositol 3-phosphate phosphohydrolase | H2O + 1D-myo-inositol 3-phosphate(2-) <=> myo-inositol + phosphate | intracellular | 3.1.3.25 | FN3523_1410 | -
1D-myo-Inositol 4-phosphate phosphohydrolase | H2O + 1D-myo-inositol 4-phosphate(2-) <=> myo-inositol + phosphate | intracellular | 3.1.3.25 | FN3523_1410 | -
1D-myo-Inositol 1-phosphate phosphohydrolase | H2O + 1D-myo-inositol 1-phosphate(2-) <=> myo-inositol + phosphate | intracellular | 3.1.3.25 | FN3523_1410 | -
1-Phosphatidyl-D-myo-inositol inositolphosphohydrolase | H2O + a 1-phosphatidyl-1D-myo-inositol <=> 1,2-diacyl-sn-glycerol + 1D-myo-inositol 1-phosphate(2-) | intracellular | 3.1.4.3, 4.6.1.13 | FN3523_0069 | -

Genes: FN3523_1690, FN3523_0892, FN3523_1410, FN3523_0069